2-Oxocarboxylic acid metabolism - Alkalicoccus halolimnae
KEGG pathway ahal01210
Organism: Alkalicoccus halolimnae (Prokaryotes > Bacteria > Bacilli > Alkalicoccus)
Genes are placed on KEGG's reference pathway by orthology. The organism may not use every step.
Class: Pathway map

[Valine/isoleucine biosynthesis, pyruvate => valine / 2-oxobutanoate => isoleucine (module M00019, complete in this genome)]
1. Pyruvate => (S)-2-Acetolactate. (S)-2-Acetolactate + CO2 <=> 2 Pyruvate (R00226, EC 2.2.1.6). Catalysed by acetolactate synthase I/II/III large subunit: FTX54_002930, ilvB (FTX54_006205); acetolactate synthase I/III small subunit: ilvN (FTX54_006200).
2. (S)-2-Acetolactate <=> 3-Hydroxy-3-methyl-2-oxobutanoic acid (R05071, EC 1.1.1.86). Catalysed by ketol-acid reductoisomerase: ilvC (FTX54_006195).
3. 3-Hydroxy-3-methyl-2-oxobutanoic acid => (R)-2,3-Dihydroxy-3-methylbutanoate. (R)-2,3-Dihydroxy-3-methylbutanoate + NADP+ <=> 3-Hydroxy-3-methyl-2-oxobutanoic acid + NADPH + H+ (R04440, EC 1.1.1.86). Catalysed by ketol-acid reductoisomerase: ilvC.
Alternative to steps 2-3: (S)-2-Acetolactate => (R)-2,3-Dihydroxy-3-methylbutanoate. (R)-2,3-Dihydroxy-3-methylbutanoate + NADP+ <=> (S)-2-Acetolactate + NADPH + H+ (R04439, EC 1.1.1.86). Catalysed by ketol-acid reductoisomerase: ilvC.
4. (R)-2,3-Dihydroxy-3-methylbutanoate => 3-Methyl-2-oxobutanoic acid. (R)-2,3-Dihydroxy-3-methylbutanoate <=> 3-Methyl-2-oxobutanoic acid + H2O (R04441, EC 4.2.1.9). Catalysed by dihydroxy-acid dehydratase: ilvD (FTX54_013835).
5. 3-Methyl-2-oxobutanoic acid <=> L-Valine. L-Valine + 2-Oxoglutarate <=> 3-Methyl-2-oxobutanoic acid + L-Glutamate (R01214, EC 2.6.1.42). Catalysed by branched-chain amino acid aminotransferase: ilvE (FTX54_006210), FTX54_008580.
6. New starting compound: 2-Oxobutanoate => (S)-2-Aceto-2-hydroxybutanoate. Pyruvate + 2-Oxobutanoate <=> (S)-2-Aceto-2-hydroxybutanoate + CO2 (R08648, EC 2.2.1.6). Catalysed by acetolactate synthase I/II/III large subunit: FTX54_002930, ilvB; acetolactate synthase I/III small subunit: ilvN.
7. (S)-2-Aceto-2-hydroxybutanoate <=> (R)-3-Hydroxy-3-methyl-2-oxopentanoate (R05069, EC 1.1.1.86). Catalysed by ketol-acid reductoisomerase: ilvC.
8. (R)-3-Hydroxy-3-methyl-2-oxopentanoate => (R)-2,3-Dihydroxy-3-methylpentanoate. (R)-2,3-Dihydroxy-3-methylpentanoate + NADP+ <=> (R)-3-Hydroxy-3-methyl-2-oxopentanoate + NADPH + H+ (R05068, EC 1.1.1.86). Catalysed by ketol-acid reductoisomerase: ilvC.
9. (R)-2,3-Dihydroxy-3-methylpentanoate => (S)-3-Methyl-2-oxopentanoic acid. (R)-2,3-Dihydroxy-3-methylpentanoate <=> (S)-3-Methyl-2-oxopentanoic acid + H2O (R05070, EC 4.2.1.9). Catalysed by dihydroxy-acid dehydratase: ilvD.
10. (S)-3-Methyl-2-oxopentanoic acid <=> L-Isoleucine. L-Isoleucine + 2-Oxoglutarate <=> (S)-3-Methyl-2-oxopentanoic acid + L-Glutamate (R02199, EC 2.6.1.42). Catalysed by branched-chain amino acid aminotransferase: ilvE, FTX54_008580.

[Citrate cycle, first carbon oxidation, oxaloacetate => 2-oxoglutarate (module M00010, complete in this genome)]
1. Oxaloacetate + Acetyl-CoA => Citrate. Citrate + CoA <=> Acetyl-CoA + H2O + Oxaloacetate (R00351, EC 2.3.3.1, 2.3.3.5). Catalysed by citrate synthase: FTX54_011435; 2-methylcitrate synthase: citZ (FTX54_012755).
2. Citrate => Isocitrate. Citrate <=> cis-Aconitate + H2O (R01325, EC 4.2.1.3). Catalysed by aconitate hydratase A / 2-methylisocitrate dehydratase: acnA (FTX54_008960), FTX54_010545. Then: Isocitrate <=> cis-Aconitate + H2O (R01900, EC 4.2.1.3). Catalysed by aconitate hydratase A / 2-methylisocitrate dehydratase: acnA, FTX54_010545. Alternatively: Citrate <=> Isocitrate (R01324, EC 4.2.1.3). Catalysed by aconitate hydratase A / 2-methylisocitrate dehydratase: acnA, FTX54_010545.
3. Isocitrate => 2-Oxoglutarate. Isocitrate + NADP+ <=> Oxalosuccinate + NADPH + H+ (R01899, EC 1.1.1.42). Catalysed by isocitrate dehydrogenase: FTX54_001185, icd (FTX54_012750). Then: Oxalosuccinate <=> 2-Oxoglutarate + CO2 (R00268, EC 1.1.1.42). Catalysed by isocitrate dehydrogenase: FTX54_001185, icd. Alternatively: Isocitrate + NADP+ <=> 2-Oxoglutarate + CO2 + NADPH + H+ (R00267, EC 1.1.1.42). Catalysed by isocitrate dehydrogenase: FTX54_001185, icd.

[Ornithine biosynthesis, glutamate => ornithine (module M00028, complete in this genome)]
1. L-Glutamate => N-Acetyl-L-glutamate. Acetyl-CoA + L-Glutamate <=> CoA + N-Acetyl-L-glutamate (R00259, EC 2.3.1.1). Catalysed by glutamate N-acetyltransferase / amino-acid N-acetyltransferase: argJ (FTX54_008540).
2. N-Acetyl-L-glutamate => N-Acetyl-L-glutamate 5-phosphate. ATP + N-Acetyl-L-glutamate <=> ADP + N-Acetyl-L-glutamate 5-phosphate (R02649, EC 2.7.2.8). Catalysed by acetylglutamate kinase: argB (FTX54_008545).
3. N-Acetyl-L-glutamate 5-phosphate => N-Acetyl-L-glutamate 5-semialdehyde. N-Acetyl-L-glutamate 5-semialdehyde + Orthophosphate + NADP+ <=> N-Acetyl-L-glutamate 5-phosphate + NADPH + H+ (R03443, EC 1.2.1.38). Catalysed by N-acetyl-gamma-glutamyl-phosphate reductase: argC (FTX54_008535).
4. N-Acetyl-L-glutamate 5-semialdehyde => N-Acetylornithine. N-Acetylornithine + 2-Oxoglutarate <=> N-Acetyl-L-glutamate 5-semialdehyde + L-Glutamate (R02283, EC 2.6.1.11). Catalysed by acetylornithine/N-succinyldiaminopimelate aminotransferase: FTX54_008550.
5. N-Acetylornithine => L-Ornithine. N-Acetylornithine + L-Glutamate <=> L-Ornithine + N-Acetyl-L-glutamate (R02282, EC 2.3.1.35). Catalysed by glutamate N-acetyltransferase / amino-acid N-acetyltransferase: argJ.

[Leucine biosynthesis, 2-oxoisovalerate => 2-oxoisocaproate (module M00432, complete in this genome)]
1. 3-Methyl-2-oxobutanoic acid + Acetyl-CoA => alpha-Isopropylmalate. alpha-Isopropylmalate + CoA <=> Acetyl-CoA + 3-Methyl-2-oxobutanoic acid + H2O (R01213, EC 2.3.3.13). Catalysed by 2-isopropylmalate synthase: FTX54_006190.
2. alpha-Isopropylmalate => (2R,3S)-3-Isopropylmalate. alpha-Isopropylmalate <=> 2-Isopropylmaleate + H2O (R03968, EC 4.2.1.33). Catalysed by 3-isopropylmalate/(R)-2-methylmalate dehydratase large subunit: leuC (FTX54_006180); 3-isopropylmalate/(R)-2-methylmalate dehydratase small subunit: leuD (FTX54_006175). Then: (2R,3S)-3-Isopropylmalate <=> 2-Isopropylmaleate + H2O (R04001, EC 4.2.1.33). Catalysed by 3-isopropylmalate/(R)-2-methylmalate dehydratase large subunit: leuC; 3-isopropylmalate/(R)-2-methylmalate dehydratase small subunit: leuD.
3. (2R,3S)-3-Isopropylmalate => 4-Methyl-2-oxopentanoate. (2R,3S)-3-Isopropylmalate + NAD+ <=> (2S)-2-Isopropyl-3-oxosuccinate + NADH + H+ (R04426, EC 1.1.1.85). Catalysed by 3-isopropylmalate dehydrogenase: leuB (FTX54_006185). Then: 4-Methyl-2-oxopentanoate + CO2 <=> (2S)-2-Isopropyl-3-oxosuccinate (R01652). Non-enzymatic.

[Ectoine biosynthesis, aspartate => ectoine (module M00033, complete in this genome)]
1. L-Aspartate => 4-Phospho-L-aspartate. ATP + L-Aspartate <=> ADP + 4-Phospho-L-aspartate (R00480, EC 2.7.2.4). Catalysed by aspartate kinase: dapG (FTX54_009205), FTX54_012530, FTX54_016150.
2. 4-Phospho-L-aspartate => L-Aspartate 4-semialdehyde. L-Aspartate 4-semialdehyde + Orthophosphate + NADP+ <=> 4-Phospho-L-aspartate + NADPH + H+ (R02291, EC 1.2.1.11). Catalysed by aspartate-semialdehyde dehydrogenase: asd (FTX54_009210).
3. L-Aspartate 4-semialdehyde => L-2,4-Diaminobutanoate. L-Glutamate + L-Aspartate 4-semialdehyde <=> 2-Oxoglutarate + L-2,4-Diaminobutanoate (R06977, EC 2.6.1.76). Catalysed by diaminobutyrate-2-oxoglutarate transaminase: ectB (FTX54_008620), ectB (FTX54_016355).
4. L-2,4-Diaminobutanoate => N(gamma)-Acetyldiaminobutyrate. L-2,4-Diaminobutanoate + Acetyl-CoA <=> N(gamma)-Acetyldiaminobutyrate + CoA (R06978, EC 2.3.1.178). Catalysed by L-2,4-diaminobutyric acid acetyltransferase: ectA (FTX54_008625), ectA (FTX54_016360).
5. N(gamma)-Acetyldiaminobutyrate => Ectoine. N(gamma)-Acetyldiaminobutyrate <=> H2O + Ectoine (R06979, EC 4.2.1.108). Catalysed by L-ectoine synthase: FTX54_016350.

[Isoleucine biosynthesis, pyruvate => 2-oxobutanoate (module M00535, partly present)]
1. Pyruvate => (R)-2-Methylmalate. Reaction R07399. No gene is listed for this step.
2. (R)-2-Methylmalate => 2-Methylmaleate. (R)-2-Methylmalate <=> 2-Methylmaleate + H2O (R03896, EC 4.2.1.35). Catalysed by 3-isopropylmalate/(R)-2-methylmalate dehydratase large subunit: leuC; 3-isopropylmalate/(R)-2-methylmalate dehydratase small subunit: leuD.
3. 2-Methylmaleate => D-erythro-3-Methylmalate. 2-Methylmaleate + H2O <=> D-erythro-3-Methylmalate (R03898, EC 4.2.1.35). Catalysed by 3-isopropylmalate/(R)-2-methylmalate dehydratase large subunit: leuC; 3-isopropylmalate/(R)-2-methylmalate dehydratase small subunit: leuD.
4. D-erythro-3-Methylmalate => 2-Oxobutanoate. 2-Oxobutanoate + CO2 + NADH + H+ <=> D-erythro-3-Methylmalate + NAD+ (R00994, EC 1.1.1.85). Catalysed by 3-isopropylmalate dehydrogenase: leuB.

[Further reactions]
Links 2-Oxoglutarate + L-Phenylalanine and L-Glutamate + Phenylpyruvate. L-Phenylalanine + 2-Oxoglutarate <=> Phenylpyruvate + L-Glutamate (R00694, EC 2.6.1.1). Catalysed by aspartate aminotransferase: FTX54_008175.
Links 2-Oxoglutarate + L-Tyrosine and L-Glutamate + 3-(4-Hydroxyphenyl)pyruvate. L-Tyrosine + 2-Oxoglutarate <=> 3-(4-Hydroxyphenyl)pyruvate + L-Glutamate (R00734, EC 2.6.1.1). Catalysed by aspartate aminotransferase: FTX54_008175.
2-Oxoglutarate => Succinyl-CoA. 2-Oxoglutarate + CoA + NAD+ <=> Succinyl-CoA + CO2 + NADH + H+ (R08549, EC 1.2.1.105). Catalysed by 2-oxoglutarate dehydrogenase E1 component: FTX54_008390; dihydrolipoyl dehydrogenase: lpdA (FTX54_007490), lpdA (FTX54_009980); 2-oxoglutarate dehydrogenase E2 component (dihydrolipoamide succinyltransferase): odhB (FTX54_008395).
2-Oxoadipate => Glutaryl-CoA. 2-Oxoadipate + CoA + NAD+ <=> Glutaryl-CoA + CO2 + NADH + H+ (R01933, EC 1.2.1.-). Catalysed by dihydrolipoyl dehydrogenase: lpdA; 2-oxoglutarate dehydrogenase E2 component (dihydrolipoamide succinyltransferase): odhB.
Pyruvate => Acetyl-CoA. Pyruvate + CoA + NAD+ <=> Acetyl-CoA + CO2 + NADH + H+ (R00209, EC 1.2.1.104). Catalysed by pyruvate dehydrogenase E1 component subunit alpha: pdhA (FTX54_009995); pyruvate dehydrogenase E1 component subunit beta: FTX54_009990; dihydrolipoyl dehydrogenase: lpdA; pyruvate dehydrogenase E2 component (dihydrolipoyllysine-residue acetyltransferase): FTX54_009985, FTX54_016510.
3-Methyl-2-oxobutanoic acid => 2-Methylpropanoyl-CoA. 3-Methyl-2-oxobutanoic acid + CoA + NAD+ <=> 2-Methylpropanoyl-CoA + CO2 + NADH + H+ (R01210, EC 1.2.1.25). Catalysed by 2-oxoisovalerate dehydrogenase E1 component subunit alpha: FTX54_007495; 2-oxoisovalerate dehydrogenase E1 component subunit beta: FTX54_007500; dihydrolipoyl dehydrogenase: lpdA; 2-oxoisovalerate dehydrogenase E2 component (dihydrolipoyl transacylase): FTX54_007505.
2-Oxobutanoate <=> (S)-2-Aminobutanoate. (S)-2-Aminobutanoate + 2-Oxoglutarate <=> 2-Oxobutanoate + L-Glutamate (R10991, EC 2.6.1.42). Catalysed by branched-chain amino acid aminotransferase: ilvE, FTX54_008580.
(S)-3-Methyl-2-oxopentanoic acid => (S)-2-Methylbutanoyl-CoA. (S)-3-Methyl-2-oxopentanoic acid + CoA + NAD+ <=> (S)-2-Methylbutanoyl-CoA + CO2 + NADH + H+ (R03171, EC 1.2.1.25). Catalysed by 2-oxoisovalerate dehydrogenase E1 component subunit alpha: FTX54_007495; 2-oxoisovalerate dehydrogenase E1 component subunit beta: FTX54_007500; dihydrolipoyl dehydrogenase: lpdA; 2-oxoisovalerate dehydrogenase E2 component (dihydrolipoyl transacylase): FTX54_007505.
Oxaloacetate <=> L-Aspartate. L-Aspartate + 2-Oxoglutarate <=> Oxaloacetate + L-Glutamate (R00355, EC 2.6.1.1). Catalysed by aspartate aminotransferase: FTX54_008175.
alpha-Isopropylmalate => (2R,3S)-3-Isopropylmalate. (2R,3S)-3-Isopropylmalate <=> alpha-Isopropylmalate (R10170, EC 4.2.1.33). Catalysed by 3-isopropylmalate/(R)-2-methylmalate dehydratase large subunit: leuC; 3-isopropylmalate/(R)-2-methylmalate dehydratase small subunit: leuD.
(2R,3S)-3-Isopropylmalate => 4-Methyl-2-oxopentanoate. (2R,3S)-3-Isopropylmalate + NAD+ <=> 4-Methyl-2-oxopentanoate + CO2 + NADH + H+ (R10052, EC 1.1.1.85). Catalysed by 3-isopropylmalate dehydrogenase: leuB.
4-Methyl-2-oxopentanoate <=> L-Leucine. L-Leucine + 2-Oxoglutarate <=> 4-Methyl-2-oxopentanoate + L-Glutamate (R01090, EC 2.6.1.42). Catalysed by branched-chain amino acid aminotransferase: ilvE, FTX54_008580.
4-Methyl-2-oxopentanoate => 3-Methylbutanoyl-CoA. 4-Methyl-2-oxopentanoate + CoA + NAD+ <=> 3-Methylbutanoyl-CoA + CO2 + NADH + H+ (R01651, EC 1.2.1.25). Catalysed by 2-oxoisovalerate dehydrogenase E1 component subunit alpha: FTX54_007495; 2-oxoisovalerate dehydrogenase E1 component subunit beta: FTX54_007500; dihydrolipoyl dehydrogenase: lpdA; 2-oxoisovalerate dehydrogenase E2 component (dihydrolipoyl transacylase): FTX54_007505.
2-(2'-Methylthio)ethylmalic acid <=> 3-(2'-Methylthio)ethylmalic acid (R08620, EC 4.2.1.170). Catalysed by 3-isopropylmalate/(R)-2-methylmalate dehydratase large subunit: leuC.
Links 2-Oxo-5-methylthiopentanoic acid and Homomethionine. 2-Oxo-5-methylthiopentanoic acid + L-Amino acid <=> Homomethionine + 2-Oxo acid (R08622, EC 2.6.1.-). Catalysed by branched-chain amino acid aminotransferase: ilvE, FTX54_008580.
2-(3'-Methylthio)propylmalic acid <=> 3-(3'-Methylthio)propylmalic acid (R08624, EC 4.2.1.170). Catalysed by 3-isopropylmalate/(R)-2-methylmalate dehydratase large subunit: leuC.
Links 2-Oxo-6-methylthiohexanoic acid and Dihomomethionine. 2-Oxo-6-methylthiohexanoic acid + L-Amino acid <=> Dihomomethionine + 2-Oxo acid (R08626, EC 2.6.1.-). Catalysed by branched-chain amino acid aminotransferase: ilvE, FTX54_008580.
2-(4'-Methylthio)butylmalic acid <=> 3-(4'-Methylthio)butylmalic acid (R08628, EC 4.2.1.170). Catalysed by 3-isopropylmalate/(R)-2-methylmalate dehydratase large subunit: leuC.
2-(5'-Methylthio)pentylmalic acid <=> 3-(5'-Methylthio)pentylmalic acid (R08634, EC 4.2.1.170). Catalysed by 3-isopropylmalate/(R)-2-methylmalate dehydratase large subunit: leuC.
2-(6'-Methylthio)hexylmalic acid <=> 3-(6'-Methylthio)hexylmalic acid (R08641, EC 4.2.1.170). Catalysed by 3-isopropylmalate/(R)-2-methylmalate dehydratase large subunit: leuC.
2-(7'-Methylthio)heptylmalic acid <=> 3-(7'-Methylthio)heptylmalic acid (R08645, EC 4.2.1.170). Catalysed by 3-isopropylmalate/(R)-2-methylmalate dehydratase large subunit: leuC.

[Modules complete in this genome]
Valine/isoleucine biosynthesis, pyruvate => valine / 2-oxobutanoate => isoleucine (M00019)
Ornithine biosynthesis, glutamate => ornithine (M00028)
Ectoine biosynthesis, aspartate => ectoine (M00033)
Citrate cycle, first carbon oxidation, oxaloacetate => 2-oxoglutarate (M00010)
Citrate cycle, second carbon oxidation, 2-oxoglutarate => oxaloacetate (M00011)
Leucine biosynthesis, 2-oxoisovalerate => 2-oxoisocaproate (M00432)
Pyruvate oxidation, pyruvate => acetyl-CoA (M00307)
